# Vitamin B6 metabolism - Tateyamaria sp. SN6-1
KEGG pathway taty00750
Organism: Tateyamaria sp. SN6-1 (Prokaryotes > Bacteria > Alphaproteobacteria > Tateyamaria)
The steps and any description are KEGG's general ones. This genome's genes are matched to them by orthology.
Only part of this genome's gene assignments is listed here.
Class: Metabolism > Metabolism of cofactors and vitamins

## Reactions
* O-Phospho-4-hydroxy-L-threonine => 2-Amino-3-oxo-4-phosphonooxybutyrate. O-Phospho-4-hydroxy-L-threonine + NAD+ <=> 2-Amino-3-oxo-4-phosphonooxybutyrate + NADH + H+ (R05681, EC 1.1.1.262). Catalysed by 4-hydroxythreonine-4-phosphate dehydrogenase: pdxA (ACERHN_18255).
* 2-Amino-3-oxo-4-phosphonooxybutyrate => 3-Amino-2-oxopropyl phosphate. 2-Amino-3-oxo-4-phosphonooxybutyrate <=> 3-Amino-2-oxopropyl phosphate + CO2 (R07406, EC 1.1.1.262). Catalysed by 4-hydroxythreonine-4-phosphate dehydrogenase: pdxA.
* O-Phospho-4-hydroxy-L-threonine => 4-Hydroxy-L-threonine. O-Phospho-4-hydroxy-L-threonine + H2O <=> 4-Hydroxy-L-threonine + Orthophosphate (R05086, EC 4.2.3.1). Catalysed by threonine synthase: thrC (ACERHN_03170).
